Glutathione metabolism in Streptococcus sobrinus
Subsystem of 1310.8 (emmamglass/PATHGENN), a genome-scale metabolic model of Streptococcus sobrinus. It holds 5 reactions and 5 genes.
The model file names no subsystems; reactions are grouped by the subsystem or pathway that their identifiers have in BiGG, VMH, KEGG or MetaCyc, so a group may be only a fragment of its pathway.
The model names genes by KEGG entries, such as llm:llmg_2331. These are probably homologs, not this organism's own genes.

- Oxidized glutathione + NADPH + H+ <-> NADP + 2 GSH in the cytosol. Glutathione Reductase (Nadph) (EC 1.6.4.2, 1.8.1.7), encoded by llm:llmg_2331 or ssob:DK181_04845.
- NADP + Isocitrate -> NADPH + CO2 + 2-Oxoglutarate in the cytosol. Isocitrate Dehydrogenase (Nadp+) (EC 1.1.1.42), encoded by ssob:DK181_02530.
- R-S-Cysteinylglycine + H2O <-> R-S-Alanine + Glycine in the cytosol. Cytosol Aminopeptidase (EC 3.4.11.1, 3.4.11.2, 3.4.11.23), encoded by ssob:DK181_06355.
- Cys-Gly + H2O <-> Glycine + L-Cysteine in the cytosol. L-cysteinylglycine dipeptidase (EC 3.4.11.1, 3.4.11.2, 3.4.11.23), encoded by ssob:DK181_06355.
- ATP + L-Glutamate + L-Cysteine -> gamma-Glutamylcysteine + ADP + Phosphate + H+ in the cytosol. Gamma-Glutamylcysteine Synthetase (EC 6.3.2.2), encoded by ssob:DK181_09530.

Genes: llm:llmg_2331, ssob:DK181_04845, ssob:DK181_09530, ssob:DK181_02530, ssob:DK181_06355